A KEGG organism pathway
Organism: Pseudomonas silesiensis (Prokaryotes > Bacteria > other Gammaproteobacteria > Pseudomonas)
Genes are placed on KEGG's reference pathway by orthology. The organism may not use every step.

Reaction sequence 1
Step 1: Sulfate => Adenylyl sulfate. ATP + Sulfate <=> Diphosphate + Adenylyl sulfate (R00529, EC 2.7.7.4). Catalysed by bifunctional enzyme CysN/CysC: PMA3_24990; sulfate adenylyltransferase subunit 2: PMA3_11915, PMA3_24995.
Step 2: Adenylyl sulfate => 3'-Phosphoadenylyl sulfate. ATP + Adenylyl sulfate <=> ADP + 3'-Phosphoadenylyl sulfate (R00509, EC 2.7.1.25). Catalysed by bifunctional enzyme CysN/CysC: PMA3_24990.
Step 3: 3'-Phosphoadenylyl sulfate => Sulfite. Thioredoxin + 3'-Phosphoadenylyl sulfate <=> Thioredoxin disulfide + Sulfite + Adenosine 3',5'-bisphosphate (R02021, EC 1.8.4.8). Catalysed by phosphoadenosine phosphosulfate reductase: PMA3_20520.
Step 4: Sulfite => Hydrogen sulfide. Hydrogen sulfide + 3 NADP+ + 3 H2O <=> Sulfite + 3 NADPH + 3 H+ (R00858, EC 1.8.1.2). Catalysed by sulfite reductase (NADPH) flavoprotein alpha-component: PMA3_13550, PMA3_25390; sulfite reductase (NADPH) hemoprotein beta-component: PMA3_12215.

Further reactions
Thiosulfate => Tetrathionate. 2 Thiosulfate + 2 Ferricytochrome c <=> Tetrathionate + 2 Ferrocytochrome c (R00029, EC 1.8.2.2). Catalysed by thiosulfate dehydrogenase: PMA3_13520.
Thiosulfate => Sulfate. Thiosulfate + 5 H2O + 8 Ferricytochrome c <=> 2 Sulfate + 8 Ferrocytochrome c + 10 H+ (R10151). Catalysed by sulfur-oxidizing protein SoxY: PMA3_15665.
Hydrogen sulfide => L-Cysteine. O-Acetyl-L-serine + Hydrogen sulfide <=> L-Cysteine + Acetate (R00897, EC 2.5.1.47). Catalysed by cysteine synthase: PMA3_05275, PMA3_22235.

This pathway is Sulfur cycle - Pseudomonas silesiensis.
KEGG pathway psil01320
Class: Pathway map

Sulfur is one of the six most common chemical elements CHNOPS that constitute living organisms. This map shows a biogeochemical cycle of sulfur compounds and how different microorganisms are responsible for chemical transformations under different environments including atmospheric, hydrospheric and lithospheric environments. Details of chemical reactions and responsible enzymes are shown in map00920 for Sulfur metabolism. Here chemical transformations are represented by KEGG modules, including sulfur reduction from elemental sulfur to hydrogen sulfide by sulfur-reducing bacteria and archaea, sulfide oxidation from hydrogen sulfide to elemental sulfur by sulfur-oxidizing phototrophs, sulfur oxidataion from thiosulfate to sulfate by sulfur-oxidizing chemotrophs, dissimilatory sulfate reduction by sulfate-reducing bacteria and archaea, and assimilatory sulfate reduction by both prokaryotes and eukaryotes excluding animals.

Modules complete in this genome
Cysteine biosynthesis, serine => cysteine (M00021)
Assimilatory sulfate reduction, sulfate => H2S (M00176)
